One subsystem of Model Exported from COBRA Toolbox (emilpaulitz/PCM), a genome-scale metabolic model of an organism or community that the file does not name: 6 reactions and 2 genes.

1. ent-copalyl-diphosphate lyase, EC 5.5.1.13
   3 H+, proton + Geranylgeranyl_diphosphate + 28.708 prot_Q38802 → ent-Copalyl diphosphate  (chloroplast)
   Genes: At4g02780
   Note: Imported from aragem model, gpr from Uniprot

2. ent-copalyl-diphosphate diphosphate-lyase, EC 4.2.3.19
   ent-Copalyl diphosphate + 1140.23 prot_Q9SAK2 → Diphosphate, Pyrophosphate + 3 H+, proton + ent-Kaurene  (chloroplast)
   Genes: At1g79460
   Note: Imported from aragem model, gpr from Uniprot

3. 9alpha-copalyl-diphosphate lyase (decyclizing), EC 5.5.1.14
   3 H+, proton + Geranylgeranyl_diphosphate + 0.447799 prot_standard → 9alpha-Copalyl diphosphate  (chloroplast)
   Note: Imported from aragem model, gpr from Uniprot

4. 9alpha-copalyl-diphosphate diphosphate-lyase (9beta-pimara-7,15-diene-forming), EC 4.2.3.35
   9alpha-Copalyl diphosphate + 0.447799 prot_standard → Diphosphate, Pyrophosphate + 3 H+, proton + 9beta-Pimara-7,15-diene  (chloroplast)
   Note: Imported from aragem model, gpr from Uniprot

5. ent-copalyl-diphosphate diphosphate-lyase [ent-sandaracopimara-8(14),15-diene-forming], EC 4.2.3.29
   ent-Copalyl diphosphate + 0.447799 prot_standard → Diphosphate, Pyrophosphate + 3 H+, proton + (+)-Sandaracopimaradiene  (chloroplast)
   Note: Imported from aragem model, gpr from Uniprot

6. ent-copalyl-diphosphate diphosphate-lyase (cyclizing, ent-isokaurene-forming), EC 4.2.3.103
   ent-Copalyl diphosphate + 0.447799 prot_standard → Diphosphate, Pyrophosphate + 3 H+, proton + ent-Isokaurene  (chloroplast)
   Note: Imported from aragem model, gpr from Uniprot

Subsystem: Diterpenoid biosynthesis